# Pyruvate metabolism - Neorhizobium sp. NCHU2750
KEGG pathway nen00620
Organism: Neorhizobium sp. NCHU2750 (Prokaryotes > Bacteria > Alphaproteobacteria > Neorhizobium)
The steps and any description are KEGG's general ones. This genome's genes are matched to them by orthology.
Class: Metabolism > Carbohydrate metabolism

## Pyruvate oxidation, pyruvate => acetyl-CoA (module M00307, complete in this genome)
(1) Pyruvate + Thiamin diphosphate => 2-(alpha-Hydroxyethyl)thiamine diphosphate. Pyruvate + Thiamin diphosphate <=> 2-(alpha-Hydroxyethyl)thiamine diphosphate + CO2 (R00014, EC 1.2.4.1). Catalysed by pyruvate dehydrogenase E1 component subunit alpha: pdhA (NCHU2750_19970); pyruvate dehydrogenase E1 component subunit beta: pdhB (NCHU2750_19960).
(2) 2-(alpha-Hydroxyethyl)thiamine diphosphate + Enzyme N6-(lipoyl)lysine <=> [Dihydrolipoyllysine-residue acetyltransferase] S-acetyldihydrolipoyllysine + Thiamin diphosphate (R03270, EC 1.2.4.1). Catalysed by pyruvate dehydrogenase E1 component subunit alpha: pdhA; pyruvate dehydrogenase E1 component subunit beta: pdhB.
(3) [Dihydrolipoyllysine-residue acetyltransferase] S-acetyldihydrolipoyllysine <=> Acetyl-CoA + Enzyme N6-(dihydrolipoyl)lysine. Acetyl-CoA + Enzyme N6-(dihydrolipoyl)lysine <=> CoA + [Dihydrolipoyllysine-residue acetyltransferase] S-acetyldihydrolipoyllysine (R02569, EC 2.3.1.12). Catalysed by pyruvate dehydrogenase E2 component (dihydrolipoyllysine-residue acetyltransferase): pdhC (NCHU2750_19950).
Alternative to steps 1-3: Pyruvate => Acetyl-CoA. Pyruvate + CoA + NAD+ <=> Acetyl-CoA + CO2 + NADH + H+ (R00209, EC 1.2.1.104). Catalysed by pyruvate dehydrogenase E1 component subunit alpha: pdhA; pyruvate dehydrogenase E1 component subunit beta: pdhB; dihydrolipoyl dehydrogenase: lpdA (NCHU2750_34150), lpdA (NCHU2750_19920); pyruvate dehydrogenase E2 component (dihydrolipoyllysine-residue acetyltransferase): pdhC.
(4) Enzyme N6-(dihydrolipoyl)lysine <=> Enzyme N6-(lipoyl)lysine. Enzyme N6-(dihydrolipoyl)lysine + NAD+ <=> Enzyme N6-(lipoyl)lysine + NADH + H+ (R07618, EC 1.8.1.4). Catalysed by dihydrolipoyl dehydrogenase: lpdA.

## CAM (Crassulacean acid metabolism), light (module M00169, complete in this genome)
(1) (S)-Malate <=> Pyruvate + CO2. (S)-Malate + NADP+ <=> Pyruvate + CO2 + NADPH + H+ (R00216, EC 1.1.1.40). Catalysed by malate dehydrogenase (oxaloacetate-decarboxylating)(NADP+): maeB (NCHU2750_00250), maeB (NCHU2750_17250).
(2) Pyruvate <=> Phosphoenolpyruvate. ATP + Pyruvate + Orthophosphate <=> AMP + Phosphoenolpyruvate + Diphosphate (R00206, EC 2.7.9.1). Catalysed by pyruvate, orthophosphate dikinase: ppdK (NCHU2750_05500).

## Further reactions
Acetyl-CoA <=> Acetyl phosphate. Acetyl-CoA + Orthophosphate <=> CoA + Acetyl phosphate (R00230, EC 2.3.1.8). Catalysed by phosphate acetyltransferase: pta (NCHU2750_31770).
Oxaloacetate <=> (S)-Malate. (S)-Malate + NAD+ <=> Oxaloacetate + NADH + H+ (R00342, EC 1.1.1.37). Catalysed by malate dehydrogenase: mdh (NCHU2750_34220).
Phosphoenolpyruvate => Pyruvate. ATP + Pyruvate <=> ADP + Phosphoenolpyruvate (R00200, EC 2.7.1.40). Catalysed by pyruvate kinase: pykA (NCHU2750_27450).
Acetyl-CoA + Formate <=> Pyruvate. Acetyl-CoA + Formate <=> CoA + Pyruvate (R00212, EC 2.3.1.54). Catalysed by formate C-acetyltransferase: NCHU2750_31740.
Acetate <=> Acetyl adenylate. ATP + Acetate <=> Diphosphate + Acetyl adenylate (R00316, EC 6.2.1.1). Catalysed by acetyl-CoA synthetase: acs (NCHU2750_37080).
Acetyl adenylate <=> Acetyl-CoA. Acetyl adenylate + CoA <=> AMP + Acetyl-CoA (R00236, EC 6.2.1.1). Catalysed by acetyl-CoA synthetase: acs.
Acetyl-CoA => Acetoacetyl-CoA. 2 Acetyl-CoA <=> CoA + Acetoacetyl-CoA (R00238, EC 2.3.1.9). Catalysed by acetyl-CoA C-acetyltransferase: phbA (NCHU2750_01410), phbA (NCHU2750_35370).
Acetyl-CoA => (S)-Malate. (S)-Malate + CoA <=> Acetyl-CoA + H2O + Glyoxylate (R00472, EC 2.3.3.9). Catalysed by malate synthase: aceB (NCHU2750_51010), aceB (NCHU2750_37740).
Pyruvate => Oxaloacetate. ATP + Pyruvate + HCO3- <=> ADP + Orthophosphate + Oxaloacetate (R00344, EC 6.4.1.1). Catalysed by pyruvate carboxylase: pycA (NCHU2750_35500).
Pyruvate => Acetate. Pyruvate + Ubiquinone + H2O <=> Acetate + Ubiquinol + CO2 (R03145, EC 1.2.5.1). Catalysed by pyruvate dehydrogenase (quinone): poxB (NCHU2750_48040).
Acetyl-CoA => Malonyl-CoA. ATP + Acetyl-CoA + HCO3- <=> ADP + Orthophosphate + Malonyl-CoA (R00742, EC 6.4.1.2). Catalysed by acetyl-CoA carboxylase, biotin carboxylase subunit: accC (NCHU2750_43790), accC (NCHU2750_13440); acetyl-CoA carboxylase carboxyl transferase subunit alpha: accA (NCHU2750_33720); acetyl-CoA carboxylase carboxyl transferase subunit beta: accD (NCHU2750_37440); acetyl-CoA carboxylase biotin carboxyl carrier protein: accB (NCHU2750_43800), accB (NCHU2750_13450); acetyl-CoA/propionyl-CoA/long-chain acyl-CoA carboxylase, biotin carboxylase, biotin carboxyl carrier protein: bccA (NCHU2750_50100).
Acetyl-CoA => alpha-Isopropylmalate. alpha-Isopropylmalate + CoA <=> Acetyl-CoA + 3-Methyl-2-oxobutanoic acid + H2O (R01213, EC 2.3.3.13). Catalysed by 2-isopropylmalate synthase: leuA (NCHU2750_09710), leuA (NCHU2750_23270).
Pyruvate <=> (R)-Lactate. (R)-Lactate + Quinone <=> Pyruvate + Hydroquinone (R11591, EC 1.1.5.12). Catalysed by D-lactate dehydrogenase (quinone): dld (NCHU2750_49180).
(R)-Lactate => Pyruvate. (R)-Lactate + 2 Ferricytochrome c <=> Pyruvate + 2 Ferrocytochrome c + 2 H+ (R00197, EC 1.1.2.4). Catalysed by D-lactate dehydrogenase (cytochrome): dld (NCHU2750_49700), dld (NCHU2750_20920).
(R)-Lactate <=> Pyruvate. (R)-Lactate + NAD+ <=> Pyruvate + NADH + H+ (R00704, EC 1.1.1.28). Catalysed by D-lactate dehydrogenase (quinone): dld.
Oxaloacetate <=> Phosphoenolpyruvate. ATP + Oxaloacetate <=> ADP + Phosphoenolpyruvate + CO2 (R00341, EC 4.1.1.49). Catalysed by phosphoenolpyruvate carboxykinase (ATP): pckA (NCHU2750_37580).
Phosphoenolpyruvate => Pyruvate. Nucleoside triphosphate + Pyruvate <=> NDP + Phosphoenolpyruvate (R02320, EC 2.7.1.40). Catalysed by pyruvate kinase: pykA.
(S)-Malate <=> Fumarate. (S)-Malate <=> Fumarate + H2O (R01082, EC 4.2.1.2). Catalysed by fumarate hydratase, class II: fumC (NCHU2750_17100).
(S)-Lactate => Pyruvate. (S)-Lactate + 2 Ferricytochrome c <=> Pyruvate + 2 Ferrocytochrome c + 2 H+ (R00196, EC 1.1.2.3). Catalysed by L-lactate dehydrogenase (cytochrome): lldA (NCHU2750_24820).
(S)-Lactate <=> Pyruvate. (S)-Lactate + NAD+ <=> Pyruvate + NADH + H+ (R00703, EC 1.1.1.27). Catalysed by L-lactate dehydrogenase: NCHU2750_33980.
Ethanol <=> Acetaldehyde. Ethanol + NADP+ <=> Acetaldehyde + NADPH + H+ (R00746, EC 1.1.1.2). Catalysed by alcohol dehydrogenase (NADP+): adhC (NCHU2750_18330).
Acetaldehyde <=> Acetyl-CoA. Acetaldehyde + CoA + NAD+ <=> Acetyl-CoA + NADH + H+ (R00228, EC 1.2.1.10). Catalysed by acetaldehyde dehydrogenase / alcohol dehydrogenase: adhE (NCHU2750_41620).
Acetaldehyde <=> Acetate. Acetaldehyde + NAD+ + H2O <=> Acetate + NADH + H+ (R00710, EC 1.2.1.3). Catalysed by aldehyde dehydrogenase (NAD+): NCHU2750_41300, NCHU2750_26360.
Acetaldehyde <=> Acetate. Acetaldehyde + NADP+ + H2O <=> Acetate + NADPH + H+ (R00711, EC 1.2.1.-). Catalysed by aldehyde dehydrogenase: aldA (NCHU2750_31510).
Ethanol <=> Acetaldehyde. Ethanol + NAD+ <=> Acetaldehyde + NADH + H+ (R00754, EC 1.1.1.1). Catalysed by S-(hydroxymethyl)glutathione dehydrogenase / alcohol dehydrogenase: frmA (NCHU2750_19480); acetaldehyde dehydrogenase / alcohol dehydrogenase: adhE; alcohol dehydrogenase, propanol-preferring: adhP (NCHU2750_03280).
(R)-S-Lactoylglutathione => (R)-Lactate. (R)-S-Lactoylglutathione + H2O <=> Glutathione + (R)-Lactate (R01736, EC 3.1.2.6). Catalysed by hydroxyacylglutathione hydrolase: NCHU2750_33550, NCHU2750_22620.
(R)-Lactaldehyde <=> Methylglyoxal. (R)-Lactaldehyde + NAD+ <=> Methylglyoxal + NADH + H+ (R02527, EC 1.1.1.79). Catalysed by glyoxylate/hydroxypyruvate reductase: ghrA (NCHU2750_32370), ghrA (NCHU2750_41280), ghrA (NCHU2750_35910), ghrA (NCHU2750_39410).
(R)-S-Lactoylglutathione <=> Methylglyoxal. (R)-S-Lactoylglutathione <=> Glutathione + Methylglyoxal (R02530, EC 4.4.1.5). Catalysed by lactoylglutathione lyase: gloA (NCHU2750_09130), gloA (NCHU2750_49170), gloA (NCHU2750_26430), gloA (NCHU2750_15660).

## Modules complete in this genome
Pyruvate oxidation, pyruvate => acetyl-CoA (M00307)
CAM (Crassulacean acid metabolism), light (M00169)
